One subsystem of 471876.6 (emmamglass/PATHGENN), a genome-scale metabolic model of Streptococcus pyogenes NZ131: 12 reactions and 9 genes.
The model file names no subsystems; reactions are grouped by the subsystem or pathway that their identifiers have in BiGG, VMH, KEGG or MetaCyc, so a group may be only a fragment of its pathway.
Identifiers like fva:FV113G1_34140 are KEGG genes, often of other species, which seem to stand in for this genome's matching genes.

reaction | equation | compartment | EC | gene rule | PMID
Gtp 8,9-Hydrolase | H2O + GTP -> Formamidopyrimidine nucleoside triphosphate + H+ | cytosol | 3.5.4.16 | fva:FV113G1_34140 or soz:Spy49_0852 | -
Formamidopyrimidine Nucleoside Triphosphate Amidohydrolase | H2O + Formamidopyrimidine nucleoside triphosphate <-> Formate + 2,5-Diaminopyrimidine nucleoside triphosphate + H+ | cytosol | 3.5.4.16 | fva:FV113G1_34140 or soz:Spy49_0852 | -
2,5-Diaminopyrimidine Nucleoside Triphosphate Mutase | 2,5-Diaminopyrimidine nucleoside triphosphate <-> 2,5-Diamino-6-(5'-triphosphoryl-3',4'-trihydroxy-2'-oxopentyl)- amino-4-oxopyrimidine | cytosol | 3.5.4.16 | fva:FV113G1_34140 or soz:Spy49_0852 | -
2-Amino-4-Hydroxy-6-(Erythro-1,2,3-Trihydroxypropyl) Dihydropteridine Triphosphate Hydrolase | 2,5-Diamino-6-(5'-triphosphoryl-3',4'-trihydroxy-2'-oxopentyl)- amino-4-oxopyrimidine -> H2O + 7,8-Dihydroneopterin 3'-triphosphate | cytosol | 3.5.4.16 | fva:FV113G1_34140 or soz:Spy49_0852 | -
Dihydroneopterin triphosphate pyrophosphatase | 7,8-Dihydroneopterin 3'-triphosphate + H2O -> Dihydroneopterin phosphate + PPi + H+ | cytosol | 3.6.1.-, 3.6.1.67 | fre:Franean1_4065 | -
Aminodeoxychorismate Synthase | L-Glutamine + Chorismate <-> ADC + L-Glutamate | cytosol | 2.6.1.85 | soz:Spy49_1653 | -
7,8-dihydrofolate synthetase | Dihydropteroate + ATP + L-Glutamate -> Dihydrofolate + ADP + Phosphate + H+ | cytosol | 6.3.2.12, 6.3.2.17 | soz:Spy49_0851 or spy:SPy_0814 | -
Aminodeoxychorismate Lyase | ADC -> Pyruvate + H+ + ABEE | cytosol | 4.1.3.38 | soz:Spy49_1653 | -
(2-amino-4-hydroxy-7,8-dihydropteridin-6-yl)methyl-diphosphate:4-aminobenzoate 2-amino-4-hydroxydihydropteridine-6-methenyltransferase | ABEE + 2-Amino-4-hydroxy-6-hydroxymethyl-7-8-dihydropteridinediphosphate -> PPi + Dihydropteroate | cytosol | 2.5.1.15 | soz:Spy49_0853 | -
2-Amino-4-hydroxy-6-hydroxymethyl-7,8-dihydropteridine:4- | ABEE + 6-hydroxymethyl dihydropterin <-> H2O + Dihydropteroate | cytosol | 2.5.1.15 | soz:Spy49_0853 | -
Dihydroneopterin Aldolase | Dihydroneopterin <-> Glycolaldehyde + 6-hydroxymethyl dihydropterin | cytosol | 4.1.2.25 | sph:MGAS10270_Spy0939 | -
2-amino-4-hydroxy-6-hydroxymethyldihydropteridine diphosphokinase | 6-hydroxymethyl dihydropterin + ATP <-> 2-Amino-4-hydroxy-6-hydroxymethyl-7-8-dihydropteridinediphosphate + AMP + 2 H+ | cytosol | 2.7.6.3 | spa:M6_Spy0822 | -

Subsystem: Folate biosynthesis